Transport, periplasmatic in Escherichia coli P0301867 11 (part 5 of 6)
Subsystem of AGORA2 Escherichia coli P0301867 11, a genome-scale metabolic model of Escherichia coli P0301867 11, version 2.01. It holds 1142 reactions.

reaction | equation | compartment | EC | gene rule | PMID
MK8tpp: Menaquinone Secretion/ Uptake (Menaquinone 8), periplasmatic | Menaquinone 8 [cytosol] <=> Menaquinone 8 [periplasm] | several | - | - | -
MQN8tex: Menaquinone 8 diffusion extracellular to periplasm | Menaquinone 8 [extracellular space] <=> Menaquinone 8 [periplasm] | several | - | - | -
MN2tex: Mn2+ diffusion extracellular to periplasm | Mn2+ [extracellular space] <=> Mn2+ [periplasm] | several | - | - | -
MNt2pp: manganese transport in via proton symport, periplasmatic | H+ [periplasm] + Mn2+ [periplasm] => H+ [cytosol] + Mn2+ [cytosol] | several | - | - | -
MNLtex: D-Mannitol diffusion extracellular to periplasm | D-Mannitol [extracellular space] <=> D-Mannitol [periplasm] | several | - | - | -
MNLptspp: mannitol transport via PEP:Pyr PTS, periplasmatic | D-Mannitol [periplasm] + Phosphoenolpyruvate [cytosol] => D-Mannitol 1-phosphate [cytosol] + Pyruvate [cytosol] | several | - | - | -
MOPStex: 3-(n-Morpholino)Propanesulfonic Acid diffusion extracellular to periplasm | 3-(n-Morpholino)Propanesulfonic Acid [extracellular space] <=> 3-(n-Morpholino)Propanesulfonic Acid [periplasm] | several | - | - | -
MOPSabcpp: MOPS transport via ABC system, periplasmatic | ATP [cytosol] + H2O [cytosol] + 3-(n-Morpholino)Propanesulfonic Acid [periplasm] => ADP [cytosol] + H+ [cytosol] + 3-(n-Morpholino)Propanesulfonic Acid [cytosol] + phosphate [cytosol] | several | - | - | -
MQN7tepp: Menaquinone 7 secretion, periplasmatic | Menaquinone 7 [cytosol] => Menaquinone 7 [periplasm] | several | - | - | -
MQN7tex: Menaquinone 7 diffusion extracellular to periplasm | Menaquinone 7 [extracellular space] <=> Menaquinone 7 [periplasm] | several | - | - | -
MRPHN_3GLCtex: Morphine 3-Glucuronide diffusion extracellular to periplasm | Morphine 3-Glucuronide [extracellular space] <=> Morphine 3-Glucuronide [periplasm] | several | - | - | -
MRPHN_3GLCt2pp: Glucuronate transport in via proton symport Morphine 3-Glucuronide, periplasmatic | H+ [periplasm] + Morphine 3-Glucuronide [periplasm] => H+ [cytosol] + Morphine 3-Glucuronide [cytosol] | several | - | - | -
MRPHN_6GLCtex: Morphine 6-Glucuronide diffusion extracellular to periplasm | Morphine 6-Glucuronide [extracellular space] <=> Morphine 6-Glucuronide [periplasm] | several | - | - | -
MRPHN_6GLCt2pp: Glucuronate transport in via proton symport Morphine 6-Glucuronide, periplasmatic | H+ [periplasm] + Morphine 6-Glucuronide [periplasm] => H+ [cytosol] + Morphine 6-Glucuronide [cytosol] | several | - | - | -
MRPHNtepp: beta-glucuronidase reaction product export Morphine, periplasmatic | Morphine [cytosol] => Morphine [periplasm] | several | - | - | -
MRPHNtex: Morphine diffusion extracellular to periplasm | Morphine [extracellular space] <=> Morphine [periplasm] | several | - | - | -
MSO3tex: methanesulfonate diffusion extracellular to periplasm | methanesulfonate [extracellular space] <=> methanesulfonate [periplasm] | several | - | - | -
MSO3abcpp: methanesulfonate transport via ABC system (periplasm), periplasmatic | ATP [cytosol] + H2O [cytosol] + methanesulfonate [periplasm] => ADP [cytosol] + H+ [cytosol] + methanesulfonate [cytosol] + phosphate [cytosol] | several | - | - | -
MTHFTepp: Transport of Thf, Extracellular , periplasmatic | 5-Methyltetrahydrofolate [cytosol] => 5-Methyltetrahydrofolate [periplasm] | several | - | - | -
MTZ_GLCtex: Metronidazole Beta-D-Glucuronide diffusion extracellular to periplasm | Metronidazole Beta-D-Glucuronide [extracellular space] <=> Metronidazole Beta-D-Glucuronide [periplasm] | several | - | - | -
MTZ_GLCt2pp: Glucuronate transport in via proton symport Metronidazole Beta-D-Glucuronide, periplasmatic | H+ [periplasm] + Metronidazole Beta-D-Glucuronide [periplasm] => H+ [cytosol] + Metronidazole Beta-D-Glucuronide [cytosol] | several | - | - | -
MTZtepp: beta-glucuronidase reaction product export Metronidazole, periplasmatic | Metronidazole [cytosol] => Metronidazole [periplasm] | several | - | - | -
MTZtex: Metronidazole diffusion extracellular to periplasm | Metronidazole [extracellular space] <=> Metronidazole [periplasm] | several | - | - | -
NA1tex: Sodium diffusion extracellular to periplasm | Sodium [extracellular space] <=> Sodium [periplasm] | several | - | - | -
NACt2rpp: Nicotinic acid transport by proton symport reversible, periplasmatic | H+ [cytosol] + Nicotinate [cytosol] <=> H+ [periplasm] + Nicotinate [periplasm] | several | - | - | -
NACtex: Nicotinate diffusion extracellular to periplasm | Nicotinate [extracellular space] <=> Nicotinate [periplasm] | several | - | - | -
NAt3_1pp: Sodium Proton Antiporter (H:Na Is 1:1), periplasmatic | H+ [periplasm] + Sodium [cytosol] <=> H+ [cytosol] + Sodium [periplasm] | several | - | - | -
NCAMt2rpp: Nicotinamide transport by proton symport reversible, periplasmatic | H+ [cytosol] + Nicotinamide [cytosol] <=> H+ [periplasm] + Nicotinamide [periplasm] | several | - | - | -
NCAMtex: Nicotinamide diffusion extracellular to periplasm | Nicotinamide [extracellular space] <=> Nicotinamide [periplasm] | several | - | - | -
NCHLPHNCLtex: Nitrosochloramphenicol diffusion extracellular to periplasm | Nitrosochloramphenicol [extracellular space] <=> Nitrosochloramphenicol [periplasm] | several | - | - | -
NH4tbpp: Transport of Ammonium ion, periplasmatic | Ammonium [periplasm] <=> Ammonium [cytosol] | several | - | - | -
NH4tex: Ammonium diffusion extracellular to periplasm | Ammonium [extracellular space] <=> Ammonium [periplasm] | several | - | - | -
NMNtex: NMN diffusion extracellular to periplasm | NMN [extracellular space] <=> NMN [periplasm] | several | - | - | -
NMNPpp: NMN permease, periplasmatic | NMN [periplasm] => NMN [cytosol] | several | - | - | -
NO2tex: Nitrite diffusion extracellular to periplasm | Nitrite [extracellular space] <=> Nitrite [periplasm] | several | - | - | -
NO2t2pp: nitrite transport in via proton symport, irreversible, periplasmatic | H+ [periplasm] + Nitrite [periplasm] => H+ [cytosol] + Nitrite [cytosol] | several | - | - | -
NO3t7pp: nitrate transport in via nitrite antiport, periplasmatic | Nitrite [cytosol] + Nitrate [periplasm] => Nitrite [periplasm] + Nitrate [cytosol] | several | - | - | -
NO3tex: Nitrate diffusion extracellular to periplasm | Nitrate [extracellular space] <=> Nitrate [periplasm] | several | - | - | -
NO3abcpp: nitrate transport via ABC system, periplasmatic | ATP [cytosol] + H2O [cytosol] + Nitrate [periplasm] => ADP [cytosol] + H+ [cytosol] + Nitrate [cytosol] + phosphate [cytosol] | several | 3.6.3.26 | - | -
NSLDP_M5_GLCtex: Nisoldipine (M5) Glucuronide diffusion extracellular to periplasm | Nisoldipine (M5) Glucuronide [extracellular space] <=> Nisoldipine (M5) Glucuronide [periplasm] | several | - | - | -
NSLDP_M5_GLCt2pp: Glucuronate transport in via proton symport Nisoldipine (M5) Glucuronide, periplasmatic | H+ [periplasm] + Nisoldipine (M5) Glucuronide [periplasm] => H+ [cytosol] + Nisoldipine (M5) Glucuronide [cytosol] | several | - | - | -
NSLDP_M5tepp: beta-glucuronidase reaction product export Nisoldipine (M5), periplasmatic | Nisoldipine (M5) [cytosol] => Nisoldipine (M5) [periplasm] | several | - | - | -
NSLDP_M5tex: Nisoldipine (M5) diffusion extracellular to periplasm | Nisoldipine (M5) [extracellular space] <=> Nisoldipine (M5) [periplasm] | several | - | - | -
NVERP_GLCtex: Norverapamil Glucuronide diffusion extracellular to periplasm | Norverapamil Glucuronide [extracellular space] <=> Norverapamil Glucuronide [periplasm] | several | - | - | -
NVERP_GLCt2pp: Glucuronate transport in via proton symport Norverapamil Glucuronide, periplasmatic | H+ [periplasm] + Norverapamil Glucuronide [periplasm] => H+ [cytosol] + Norverapamil Glucuronide [cytosol] | several | - | - | -
NVERPtex: Norverapamil diffusion extracellular to periplasm | Norverapamil [extracellular space] <=> Norverapamil [periplasm] | several | - | - | -
NZPtex: Nitrazepam, Benzalin, Neozepam diffusion extracellular to periplasm | Nitrazepam, Benzalin, Neozepam [extracellular space] <=> Nitrazepam, Benzalin, Neozepam [periplasm] | several | - | - | -
N_OH_PHTN_GLCtex: N-Hydroxylated Phenacetin Glucuronide diffusion extracellular to periplasm | N-Hydroxylated Phenacetin Glucuronide [extracellular space] <=> N-Hydroxylated Phenacetin Glucuronide [periplasm] | several | - | - | -
N_OH_PHTN_GLCt2pp: Glucuronate transport in via proton symport N-Hydroxylated Phenacetin Glucuronide, periplasmatic | N-Hydroxylated Phenacetin Glucuronide [periplasm] + H+ [periplasm] => N-Hydroxylated Phenacetin Glucuronide [cytosol] + H+ [cytosol] | several | - | - | -
N_OH_PHTNtepp: beta-glucuronidase reaction product export N-Hydroxylated Phenacetin, periplasmatic | N-Hydroxylated Phenacetin [cytosol] => N-Hydroxylated Phenacetin [periplasm] | several | - | - | -
N_OH_PHTNtex: N-Hydroxylated Phenacetin diffusion extracellular to periplasm | N-Hydroxylated Phenacetin [extracellular space] <=> N-Hydroxylated Phenacetin [periplasm] | several | - | - | -
O2t5ipp: O2 transport in via diffusion, periplasmatic | O2 [periplasm] => O2 [cytosol] | several | - | - | -
O2tex: O2 diffusion extracellular to periplasm | O2 [extracellular space] <=> O2 [periplasm] | several | - | - | -
OCDCAtex: octadecanoate (n-C18:0) diffusion extracellular to periplasm | octadecanoate (n-C18:0) [extracellular space] <=> octadecanoate (n-C18:0) [periplasm] | several | - | - | -
OCDCAt2pp: Octadecanoate transport via proton symport, periplasmatic | H+ [periplasm] + octadecanoate (n-C18:0) [periplasm] => H+ [cytosol] + octadecanoate (n-C18:0) [cytosol] | several | - | - | -
ODSM_EGLTMN_GLCtex: O-Desmethylepigalantamine Glucuronide diffusion extracellular to periplasm | O-Desmethylepigalantamine Glucuronide [extracellular space] <=> O-Desmethylepigalantamine Glucuronide [periplasm] | several | - | - | -
ODSM_EGLTMN_GLCt2pp: Glucuronate transport in via proton symport O-Desmethylepigalantamine Glucuronide, periplasmatic | H+ [periplasm] + O-Desmethylepigalantamine Glucuronide [periplasm] => H+ [cytosol] + O-Desmethylepigalantamine Glucuronide [cytosol] | several | - | - | -
ODSM_EGLTMNtepp: beta-glucuronidase reaction product export O-Desmethylepigalantamine, periplasmatic | O-Desmethylepigalantamine [cytosol] => O-Desmethylepigalantamine [periplasm] | several | - | - | -
ODSM_EGLTMNtex: O-Desmethylepigalantamine diffusion extracellular to periplasm | O-Desmethylepigalantamine [extracellular space] <=> O-Desmethylepigalantamine [periplasm] | several | - | - | -
ODSM_GLTMN_GLCtex: O-Desmethylgalantamine Glucuronide diffusion extracellular to periplasm | O-Desmethylgalantamine Glucuronide [extracellular space] <=> O-Desmethylgalantamine Glucuronide [periplasm] | several | - | - | -
ODSM_GLTMN_GLCt2pp: Glucuronate transport in via proton symport O-Desmethylgalantamine Glucuronide, periplasmatic | H+ [periplasm] + O-Desmethylgalantamine Glucuronide [periplasm] => H+ [cytosol] + O-Desmethylgalantamine Glucuronide [cytosol] | several | - | - | -
ODSM_GLTMNtepp: beta-glucuronidase reaction product export O-Desmethylgalantamine, periplasmatic | O-Desmethylgalantamine [cytosol] => O-Desmethylgalantamine [periplasm] | several | - | - | -
ODSM_GLTMNtex: O-Desmethylgalantamine diffusion extracellular to periplasm | O-Desmethylgalantamine [extracellular space] <=> O-Desmethylgalantamine [periplasm] | several | - | - | -
OH_ETR_GLCtex: Etravarine Monohydroxylated Glucuronide (M7) diffusion extracellular to periplasm | Etravarine Monohydroxylated Glucuronide (M7) [extracellular space] <=> Etravarine Monohydroxylated Glucuronide (M7) [periplasm] | several | - | - | -
OH_ETR_GLCt2pp: Glucuronate transport in via proton symport Etravarine Monohydroxylated Glucuronide (M7), periplasmatic | H+ [periplasm] + Etravarine Monohydroxylated Glucuronide (M7) [periplasm] => H+ [cytosol] + Etravarine Monohydroxylated Glucuronide (M7) [cytosol] | several | - | - | -
OH_ETRtepp: beta-glucuronidase reaction product export Etravarine Monohydroxylated (M1  M2  M3), periplasmatic | Etravarine Monohydroxylated (M1, M2, M3) [cytosol] => Etravarine Monohydroxylated (M1, M2, M3) [periplasm] | several | - | - | -
OH_ETRtex: Etravarine Monohydroxylated (M1, M2, M3) diffusion extracellular to periplasm | Etravarine Monohydroxylated (M1, M2, M3) [extracellular space] <=> Etravarine Monohydroxylated (M1, M2, M3) [periplasm] | several | - | - | -
OH_PBL_GLCtex: Phenobarbital O-Glucuronide diffusion extracellular to periplasm | Phenobarbital O-Glucuronide [extracellular space] <=> Phenobarbital O-Glucuronide [periplasm] | several | - | - | -
OH_PBL_GLCt2pp: Glucuronate transport in via proton symport Phenobarbital O-Glucuronide, periplasmatic | H+ [periplasm] + Phenobarbital O-Glucuronide [periplasm] => H+ [cytosol] + Phenobarbital O-Glucuronide [cytosol] | several | - | - | -
OH_PBLtepp: beta-glucuronidase reaction product export P-Hydroxyphenobarbital, periplasmatic | P-Hydroxyphenobarbital [cytosol] => P-Hydroxyphenobarbital [periplasm] | several | - | - | -
OH_PBLtex: P-Hydroxyphenobarbital diffusion extracellular to periplasm | P-Hydroxyphenobarbital [extracellular space] <=> P-Hydroxyphenobarbital [periplasm] | several | - | - | -
PACtex: phenylacetate diffusion extracellular to periplasm | phenylacetate [extracellular space] <=> phenylacetate [periplasm] | several | - | - | -
PACt2rpp: phenylacetate transport in via proton symporter, periplasmatic | H+ [periplasm] + phenylacetate [periplasm] <=> H+ [cytosol] + phenylacetate [cytosol] | several | - | - | -
PBtex: Lead diffusion extracellular to periplasm | Lead [extracellular space] <=> Lead [periplasm] | several | - | - | -
PBtpp: Lead (Pb+2) ABC transporter, periplasmatic | ATP [cytosol] + H2O [cytosol] + Lead [cytosol] => ADP [cytosol] + H+ [cytosol] + Lead [periplasm] + phosphate [cytosol] | several | - | - | -
PCRESOLtex: p-Cresol diffusion extracellular to periplasm | p-Cresol [extracellular space] <=> p-Cresol [periplasm] | several | - | - | -
PCRESOLt2rpp: p-cresol transport via proton symport, periplasmatic | H+ [periplasm] + p-Cresol [periplasm] <=> H+ [cytosol] + p-Cresol [cytosol] | several | - | - | -
PHEMEtex: Protoheme diffusion extracellular to periplasm | Protoheme [extracellular space] <=> Protoheme [periplasm] | several | - | - | -
HEMEtipp: Heme transport via ABC system, periplasmatic | ATP [cytosol] + H2O [cytosol] + Protoheme [periplasm] => ADP [cytosol] + H+ [cytosol] + Protoheme [cytosol] + phosphate [cytosol] | several | - | - | -
PHE_Ltex: L-phenylalanine diffusion extracellular to periplasm | L-phenylalanine [extracellular space] <=> L-phenylalanine [periplasm] | several | - | - | -
PHEt2pp: L-phenylalanine transport via proton symport, periplasmatic | H+ [periplasm] + L-phenylalanine [periplasm] => H+ [cytosol] + L-phenylalanine [cytosol] | several | - | - | -
PHEtecpp: Transport of L-Phenylalanine  via Diffusion, periplasmatic | L-phenylalanine [periplasm] <=> L-phenylalanine [cytosol] | several | - | - | -
PHPPA_GLCtex: 3-(3-Hydroxyphenyl)Propionate Glucuronide diffusion extracellular to periplasm | 3-(3-Hydroxyphenyl)Propionate Glucuronide [extracellular space] <=> 3-(3-Hydroxyphenyl)Propionate Glucuronide [periplasm] | several | - | - | -
PHPPA_GLCt2pp: Glucuronate transport in via proton symport 3-(3-Hydroxyphenyl)Propionate Glucuronide, periplasmatic | H+ [periplasm] + 3-(3-Hydroxyphenyl)Propionate Glucuronide [periplasm] => H+ [cytosol] + 3-(3-Hydroxyphenyl)Propionate Glucuronide [cytosol] | several | - | - | -
PHPPAtepp: beta-glucuronidase reaction product export 3-(3-hydroxyphenyl)propionate, periplasmatic | p-hydroxyphenylpropionic acid [cytosol] => p-hydroxyphenylpropionic acid [periplasm] | several | - | - | -
PHPPAtex: p-hydroxyphenylpropionic acid diffusion extracellular to periplasm | p-hydroxyphenylpropionic acid [extracellular space] <=> p-hydroxyphenylpropionic acid [periplasm] | several | - | - | -
PHTN_GLCtex: Phenacetin Glucuronide diffusion extracellular to periplasm | Phenacetin Glucuronide [extracellular space] <=> Phenacetin Glucuronide [periplasm] | several | - | - | -
PHTN_GLCt2pp: Glucuronate transport in via proton symport Phenacetin Glucuronide, periplasmatic | H+ [periplasm] + Phenacetin Glucuronide [periplasm] => H+ [cytosol] + Phenacetin Glucuronide [cytosol] | several | - | - | -
PIMEtex: Pimelate diffusion extracellular to periplasm | Pimelate [extracellular space] <=> Pimelate [periplasm] | several | - | - | -
PIMEtrpp: pimelate transport via diffusion, reversible, periplasmatic | Pimelate [periplasm] <=> Pimelate [cytosol] | several | - | - | -
PIabcpp: phosphate transport via ABC system, periplasmatic | ATP [cytosol] + H2O [cytosol] + phosphate [periplasm] => ADP [cytosol] + H+ [cytosol] + 2 phosphate [cytosol] | several | - | - | -
PIt6bipp: PIt6b irreversible, periplasmatic | H+ [periplasm] + phosphate [periplasm] => H+ [cytosol] + phosphate [cytosol] | several | - | - | -
PIt7irpp: PIt7ir, periplasmatic | 3 Sodium [periplasm] + phosphate [periplasm] => 3 Sodium [cytosol] + phosphate [cytosol] | several | - | - | -
PItex: hydrogenphosphate diffusion extracellular to periplasm | phosphate [extracellular space] <=> phosphate [periplasm] | several | - | - | -
PNTO_Rtex: (R)-Pantothenate diffusion extracellular to periplasm | (R)-Pantothenate [extracellular space] <=> (R)-Pantothenate [periplasm] | several | - | - | -
PNTOt4pp: Pantothenate sodium symporter, periplasmatic | Sodium [periplasm] + (R)-Pantothenate [periplasm] => Sodium [cytosol] + (R)-Pantothenate [cytosol] | several | - | - | -
PPAt2rpp: Propionate transport via proton symport reversible, periplasmatic | H+ [cytosol] + Propionate [cytosol] <=> H+ [periplasm] + Propionate [periplasm] | several | - | - | -
PPAtex: propionate diffusion extracellular to periplasm | Propionate [extracellular space] <=> Propionate [periplasm] | several | - | - | -
PPIt2epp: Diphosphate export via proton symport, periplasmatic | H+ [cytosol] + Diphosphate [cytosol] => H+ [periplasm] + Diphosphate [periplasm] | several | - | - | -
PPItex: Diphosphate diffusion extracellular to periplasm | Diphosphate [extracellular space] <=> Diphosphate [periplasm] | several | - | - | -
PPPNtex: Phenylpropanoate diffusion extracellular to periplasm | Phenylpropanoate [extracellular space] <=> Phenylpropanoate [periplasm] | several | - | - | -
PPPNt2rpp: 3-phenylpropionate transport via proton symport, reversible, periplasmatic | H+ [periplasm] + Phenylpropanoate [periplasm] <=> H+ [cytosol] + Phenylpropanoate [cytosol] | several | - | - | -
PROB_GLCtex: Probenecid Acyl Beta-D-Glucuronide diffusion extracellular to periplasm | Probenecid Acyl Beta-D-Glucuronide [extracellular space] <=> Probenecid Acyl Beta-D-Glucuronide [periplasm] | several | - | - | -
PROB_GLCt2pp: Glucuronate transport in via proton symport Probenecid Acyl Beta-D-Glucuronide, periplasmatic | H+ [periplasm] + Probenecid Acyl Beta-D-Glucuronide [periplasm] => H+ [cytosol] + Probenecid Acyl Beta-D-Glucuronide [cytosol] | several | - | - | -
PROBtepp: beta-glucuronidase reaction product export Probenecid, periplasmatic | Probenecid [cytosol] => Probenecid [periplasm] | several | - | - | -
PROBtex: Probenecid diffusion extracellular to periplasm | Probenecid [extracellular space] <=> Probenecid [periplasm] | several | - | - | -
PRONT_GLCtex: Prontosil Glucuronide diffusion extracellular to periplasm | Prontosil Glucuronide [extracellular space] <=> Prontosil Glucuronide [periplasm] | several | - | - | -
PRONT_GLCt2pp: Glucuronate transport in via proton symport Prontosil Glucuronide, periplasmatic | H+ [periplasm] + Prontosil Glucuronide [periplasm] => H+ [cytosol] + Prontosil Glucuronide [cytosol] | several | - | - | -
PRONTtepp: beta-glucuronidase reaction product export Prontosil, periplasmatic | Prontosil [cytosol] => Prontosil [periplasm] | several | - | - | -
PRONTtex: Prontosil diffusion extracellular to periplasm | Prontosil [extracellular space] <=> Prontosil [periplasm] | several | - | - | -
PROPL_GLCtex: Propranolol Glucuronide diffusion extracellular to periplasm | Propranolol Glucuronide [extracellular space] <=> Propranolol Glucuronide [periplasm] | several | - | - | -
PROPL_GLCt2pp: Glucuronate transport in via proton symport Propranolol Glucuronide, periplasmatic | H+ [periplasm] + Propranolol Glucuronide [periplasm] => H+ [cytosol] + Propranolol Glucuronide [cytosol] | several | - | - | -
PROPLtepp: beta-glucuronidase reaction product export Propranolol, periplasmatic | Propranolol [cytosol] => Propranolol [periplasm] | several | - | - | -
PROPLtex: Propranolol diffusion extracellular to periplasm | Propranolol [extracellular space] <=> Propranolol [periplasm] | several | - | - | -
PRO_Ltex: L-proline diffusion extracellular to periplasm | L-proline [extracellular space] <=> L-proline [periplasm] | several | - | - | -
PROPAT4tepp: Transport of Proline via Pat4, periplasmatic | L-proline [periplasm] <=> L-proline [cytosol] | several | - | - | -
PROabcpp: L-proline transport via ABC system, periplasmatic | ATP [cytosol] + H2O [cytosol] + L-proline [periplasm] => ADP [cytosol] + H+ [cytosol] + phosphate [cytosol] + L-proline [cytosol] | several | - | - | -
PROt2pp: L proline transport in via proton symport, periplasmatic | H+ [periplasm] + L-proline [periplasm] => H+ [cytosol] + L-proline [cytosol] | several | - | - | -
PROt4pp: Na+/Proline-L Symporter, periplasmatic | Sodium [periplasm] + L-proline [periplasm] => Sodium [cytosol] + L-proline [cytosol] | several | - | - | -
PRX_MII_GLCtex: Paroxetine Mii Glucuronide diffusion extracellular to periplasm | Paroxetine Mii Glucuronide [extracellular space] <=> Paroxetine Mii Glucuronide [periplasm] | several | - | - | -
PRX_MII_GLCt2pp: Glucuronate transport in via proton symport Paroxetine Mii Glucuronide, periplasmatic | H+ [periplasm] + Paroxetine Mii Glucuronide [periplasm] => H+ [cytosol] + Paroxetine Mii Glucuronide [cytosol] | several | - | - | -
PRX_MIItepp: beta-glucuronidase reaction product export Paroxetine Mii, periplasmatic | Paroxetine Mii [cytosol] => Paroxetine Mii [periplasm] | several | - | - | -
PRX_MIItex: Paroxetine Mii diffusion extracellular to periplasm | Paroxetine Mii [extracellular space] <=> Paroxetine Mii [periplasm] | several | - | - | -
PRX_MI_GLCtex: Paroxetine Mi Glucuronide diffusion extracellular to periplasm | Paroxetine Mi Glucuronide [extracellular space] <=> Paroxetine Mi Glucuronide [periplasm] | several | - | - | -
PRX_MI_GLCt2pp: Glucuronate transport in via proton symport Paroxetine Mi Glucuronide, periplasmatic | H+ [periplasm] + Paroxetine Mi Glucuronide [periplasm] => H+ [cytosol] + Paroxetine Mi Glucuronide [cytosol] | several | - | - | -
PRX_MItepp: beta-glucuronidase reaction product export Paroxetine Mi, periplasmatic | Paroxetine Mi [cytosol] => Paroxetine Mi [periplasm] | several | - | - | -
PRX_MItex: Paroxetine Mi diffusion extracellular to periplasm | Paroxetine Mi [extracellular space] <=> Paroxetine Mi [periplasm] | several | - | - | -
PTVSTGLUCtex: pitavastatin-glucuronide diffusion extracellular to periplasm | pitavastatin-glucuronide [extracellular space] <=> pitavastatin-glucuronide [periplasm] | several | - | - | -
PTVSTGLUCt2pp: Glucuronate transport in via proton symport pitavastatin-glucuronide, periplasmatic | H+ [periplasm] + pitavastatin-glucuronide [periplasm] => H+ [cytosol] + pitavastatin-glucuronide [cytosol] | several | - | - | -
PTVSTtepp: beta-glucuronidase reaction product export pitavastatin, periplasmatic | pitavastatin [cytosol] => pitavastatin [periplasm] | several | - | - | -
PTVSTtex: pitavastatin diffusion extracellular to periplasm | pitavastatin [extracellular space] <=> pitavastatin [periplasm] | several | - | - | -
PVSGLUCtex: pravastatin glucuronide diffusion extracellular to periplasm | pravastatin glucuronide [extracellular space] <=> pravastatin glucuronide [periplasm] | several | - | - | -
PVSGLUCt2pp: Glucuronate transport in via proton symport pravastatin glucuronide, periplasmatic | H+ [periplasm] + pravastatin glucuronide [periplasm] => H+ [cytosol] + pravastatin glucuronide [cytosol] | several | - | - | -
PVStepp: beta-glucuronidase reaction product export pravastatin, periplasmatic | pravastatin [cytosol] => pravastatin [periplasm] | several | - | - | -
PVStex: pravastatin diffusion extracellular to periplasm | pravastatin [extracellular space] <=> pravastatin [periplasm] | several | - | - | -
PYDAMtex: Pyridoxamine diffusion extracellular to periplasm | Pyridoxamine [extracellular space] <=> Pyridoxamine [periplasm] | several | - | - | -
PYDAMabcpp: Pyridoxamine transport via ECF transporter, periplasmatic | ATP [cytosol] + H2O [cytosol] + Pyridoxamine [periplasm] => ADP [cytosol] + H+ [cytosol] + phosphate [cytosol] + Pyridoxamine [cytosol] | several | - | - | -
PYDXNtex: Pyridoxine diffusion extracellular to periplasm | Pyridoxine [extracellular space] <=> Pyridoxine [periplasm] | several | - | - | -
PYDXNabcpp: Pyridoxine transport via ECF transporter, periplasmatic | ATP [cytosol] + H2O [cytosol] + Pyridoxine [periplasm] => ADP [cytosol] + H+ [cytosol] + phosphate [cytosol] + Pyridoxine [cytosol] | several | - | - | -
PYDXtex: Pyridoxal diffusion extracellular to periplasm | Pyridoxal [extracellular space] <=> Pyridoxal [periplasm] | several | - | - | -
PYDXabcpp: Pyridoxal transport via ECF transporter, periplasmatic | ATP [cytosol] + H2O [cytosol] + Pyridoxal [periplasm] => ADP [cytosol] + H+ [cytosol] + phosphate [cytosol] + Pyridoxal [cytosol] | several | - | - | -
R406_GLCtex: Lactam N-Glucuronide Of R406 diffusion extracellular to periplasm | Lactam N-Glucuronide Of R406 [extracellular space] <=> Lactam N-Glucuronide Of R406 [periplasm] | several | - | - | -
R406_GLCt2pp: Glucuronate transport in via proton symport Lactam N-Glucuronide Of R406, periplasmatic | H+ [periplasm] + Lactam N-Glucuronide Of R406 [periplasm] => H+ [cytosol] + Lactam N-Glucuronide Of R406 [cytosol] | several | - | - | -
R406tepp: beta-glucuronidase reaction product export R406, periplasmatic | R406 [cytosol] => R406 [periplasm] | several | - | - | -
R406tex: R406 diffusion extracellular to periplasm | R406 [extracellular space] <=> R406 [periplasm] | several | - | - | -
R529_GLCtex: Glucuronide R529 diffusion extracellular to periplasm | Glucuronide R529 [extracellular space] <=> Glucuronide R529 [periplasm] | several | - | - | -
R529_GLCt2pp: Glucuronate transport in via proton symport Glucuronide R529, periplasmatic | H+ [periplasm] + Glucuronide R529 [periplasm] => H+ [cytosol] + Glucuronide R529 [cytosol] | several | - | - | -
R529tepp: beta-glucuronidase reaction product export R529, periplasmatic | R529 [cytosol] => R529 [periplasm] | several | - | - | -
R529tex: R529 diffusion extracellular to periplasm | R529 [extracellular space] <=> R529 [periplasm] | several | - | - | -
R788tex: R788 (Fostamatinib) diffusion extracellular to periplasm | R788 (Fostamatinib) [extracellular space] <=> R788 (Fostamatinib) [periplasm] | several | - | - | -
REGFNB_GLCtex: regorafenib-N-?î?Ö-glucuronide diffusion extracellular to periplasm | regorafenib-N-ß-glucuronide [extracellular space] <=> regorafenib-N-ß-glucuronide [periplasm] | several | - | - | -
REGFNB_GLCt2pp: Glucuronate transport in via proton symport regorafenib-glucuronide, periplasmatic | H+ [periplasm] + regorafenib-N-ß-glucuronide [periplasm] => H+ [cytosol] + regorafenib-N-ß-glucuronide [cytosol] | several | - | - | -
REGFNBtepp: beta-glucuronidase reaction product export regorafenib, periplasmatic | Regorafenib [cytosol] => Regorafenib [periplasm] | several | - | - | -
REGFNBtex: Regorafenib diffusion extracellular to periplasm | Regorafenib [extracellular space] <=> Regorafenib [periplasm] | several | - | - | -
REP_GLCtex: Repaglinide Acyl-Beta-D-Glucuronide diffusion extracellular to periplasm | Repaglinide Acyl-Beta-D-Glucuronide [extracellular space] <=> Repaglinide Acyl-Beta-D-Glucuronide [periplasm] | several | - | - | -
REP_GLCt2pp: Glucuronate transport in via proton symport Repaglinide Acyl-Beta-D-Glucuronide, periplasmatic | H+ [periplasm] + Repaglinide Acyl-Beta-D-Glucuronide [periplasm] => H+ [cytosol] + Repaglinide Acyl-Beta-D-Glucuronide [cytosol] | several | - | - | -
REPtepp: beta-glucuronidase reaction product export Repaglinide, periplasmatic | Repaglinide [cytosol] => Repaglinide [periplasm] | several | - | - | -
REPtex: Repaglinide diffusion extracellular to periplasm | Repaglinide [extracellular space] <=> Repaglinide [periplasm] | several | - | - | -
RIBFLVtex: Riboflavin diffusion extracellular to periplasm | Riboflavin [extracellular space] <=> Riboflavin [periplasm] | several | - | - | -
RIBFLVt2rpp: riboflavin transport in via proton symport reversible, periplasmatic | H+ [periplasm] + Riboflavin [periplasm] <=> H+ [cytosol] + Riboflavin [cytosol] | several | - | - | -
RIB_Dtex: D-ribose diffusion extracellular to periplasm | D-ribose [extracellular space] <=> D-ribose [periplasm] | several | - | - | -
RIBabcpp: D-ribose transport via ABC system, periplasmatic | ATP [cytosol] + H2O [cytosol] + D-ribose [periplasm] => ADP [cytosol] + H+ [cytosol] + phosphate [cytosol] + D-ribose [cytosol] | several | 3.6.3.17 | - | -
RIBABCtepp: D-ribose transport out via ABC system, periplasmatic | ATP [cytosol] + H2O [cytosol] + D-ribose [cytosol] => ADP [cytosol] + H+ [cytosol] + phosphate [cytosol] + D-ribose [periplasm] | several | - | - | -
RMNtex: L-Rhamnose diffusion extracellular to periplasm | L-Rhamnose [extracellular space] <=> L-Rhamnose [periplasm] | several | - | - | -
RMNt2pp: L-rhamnose transport via proton symport, periplasmatic | H+ [periplasm] + L-Rhamnose [periplasm] <=> H+ [cytosol] + L-Rhamnose [cytosol] | several | - | - | -
RPN_104557_CB_GLCtex: SKF 104557 Carbamyl Glucuronide diffusion extracellular to periplasm | SKF 104557 Carbamyl Glucuronide [extracellular space] <=> SKF 104557 Carbamyl Glucuronide [periplasm] | several | - | - | -
RPN_104557_CB_GLCt2pp: Glucuronate transport in via proton symport SKF 104557 Carbamyl Glucuronide, periplasmatic | H+ [periplasm] + SKF 104557 Carbamyl Glucuronide [periplasm] => H+ [cytosol] + SKF 104557 Carbamyl Glucuronide [cytosol] | several | - | - | -
RPN_104557tepp: beta-glucuronidase reaction product export SKF 104557  (N-Despropyl Ropinirole), periplasmatic | SKF 104557 (N-Despropyl Ropinirole) [cytosol] => SKF 104557 (N-Despropyl Ropinirole) [periplasm] | several | - | - | -
RPN_104557tex: SKF 104557  (N-Despropyl Ropinirole) diffusion extracellular to periplasm | SKF 104557 (N-Despropyl Ropinirole) [extracellular space] <=> SKF 104557 (N-Despropyl Ropinirole) [periplasm] | several | - | - | -
RPN_96990_GLCtex: SKF 96990 Glucuronide diffusion extracellular to periplasm | SKF 96990 Glucuronide [extracellular space] <=> SKF 96990 Glucuronide [periplasm] | several | - | - | -
RPN_96990_GLCt2pp: Glucuronate transport in via proton symport SKF 96990 Glucuronide, periplasmatic | H+ [periplasm] + SKF 96990 Glucuronide [periplasm] => H+ [cytosol] + SKF 96990 Glucuronide [cytosol] | several | - | - | -
RPN_96990tepp: beta-glucuronidase reaction product export SKF 96990, periplasmatic | SKF 96990 [cytosol] => SKF 96990 [periplasm] | several | - | - | -
RPN_96990tex: SKF 96990 diffusion extracellular to periplasm | SKF 96990 [extracellular space] <=> SKF 96990 [periplasm] | several | - | - | -
RPN_OH_GLCtex: SKF 89124 Glucuronide diffusion extracellular to periplasm | SKF 89124 Glucuronide [extracellular space] <=> SKF 89124 Glucuronide [periplasm] | several | - | - | -
RPN_OH_GLCt2pp: Glucuronate transport in via proton symport SKF 89124 Glucuronide, periplasmatic | H+ [periplasm] + SKF 89124 Glucuronide [periplasm] => H+ [cytosol] + SKF 89124 Glucuronide [cytosol] | several | - | - | -
RPN_OHtepp: beta-glucuronidase reaction product export Hydroxy Ropinirole, periplasmatic | Hydroxy Ropinirole [cytosol] => Hydroxy Ropinirole [periplasm] | several | - | - | -
RPN_OHtex: Hydroxy Ropinirole diffusion extracellular to periplasm | Hydroxy Ropinirole [extracellular space] <=> Hydroxy Ropinirole [periplasm] | several | - | - | -
RSVGLUCtex: rosuvastatin-glucuronide diffusion extracellular to periplasm | rosuvastatin-glucuronide [extracellular space] <=> rosuvastatin-glucuronide [periplasm] | several | - | - | -
RSVGLUCt2pp: Glucuronate transport in via proton symport rosuvastatin-glucuronide, periplasmatic | H+ [periplasm] + rosuvastatin-glucuronide [periplasm] => H+ [cytosol] + rosuvastatin-glucuronide [cytosol] | several | - | - | -
RSVtepp: beta-glucuronidase reaction product export rosuvastatin, periplasmatic | rosuvastatin [cytosol] => rosuvastatin [periplasm] | several | - | - | -
RSVtex: rosuvastatin diffusion extracellular to periplasm | rosuvastatin [extracellular space] <=> rosuvastatin [periplasm] | several | - | - | -
R_6OH_WARF_GLCtex: R-6-Hydroxywarfarin Glucuronate diffusion extracellular to periplasm | R-6-Hydroxywarfarin Glucuronate [extracellular space] <=> R-6-Hydroxywarfarin Glucuronate [periplasm] | several | - | - | -
R_6OH_WARF_GLCt2pp: Glucuronate transport in via proton symport R-6-Hydroxywarfarin Glucuronate, periplasmatic | R-6-Hydroxywarfarin Glucuronate [periplasm] + H+ [periplasm] => R-6-Hydroxywarfarin Glucuronate [cytosol] + H+ [cytosol] | several | - | - | -
R_6OH_WARFtepp: beta-glucuronidase reaction product export R-6-Hydroxywarfarin, periplasmatic | R-6-Hydroxywarfarin [cytosol] => R-6-Hydroxywarfarin [periplasm] | several | - | - | -
R_6OH_WARFtex: R-6-Hydroxywarfarin diffusion extracellular to periplasm | R-6-Hydroxywarfarin [extracellular space] <=> R-6-Hydroxywarfarin [periplasm] | several | - | - | -
R_7OH_WARF_GLCtex: R-7-Hydroxy Warfarin Glucuronate diffusion extracellular to periplasm | R-7-Hydroxy Warfarin Glucuronate [extracellular space] <=> R-7-Hydroxy Warfarin Glucuronate [periplasm] | several | - | - | -
R_7OH_WARF_GLCt2pp: Glucuronate transport in via proton symport R-7-Hydroxy Warfarin Glucuronate, periplasmatic | R-7-Hydroxy Warfarin Glucuronate [periplasm] + H+ [periplasm] => R-7-Hydroxy Warfarin Glucuronate [cytosol] + H+ [cytosol] | several | - | - | -
R_7OH_WARFtepp: beta-glucuronidase reaction product export R-7-Hydroxywarfarin, periplasmatic | R-7-Hydroxywarfarin [cytosol] => R-7-Hydroxywarfarin [periplasm] | several | - | - | -
R_7OH_WARFtex: R-7-Hydroxywarfarin diffusion extracellular to periplasm | R-7-Hydroxywarfarin [extracellular space] <=> R-7-Hydroxywarfarin [periplasm] | several | - | - | -
R_8OH_WARF_GLCtex: R-8-Hydroxywarfarin Glucuronate diffusion extracellular to periplasm | R-8-Hydroxywarfarin Glucuronate [extracellular space] <=> R-8-Hydroxywarfarin Glucuronate [periplasm] | several | - | - | -
R_8OH_WARF_GLCt2pp: Glucuronate transport in via proton symport R-8-Hydroxywarfarin Glucuronate, periplasmatic | R-8-Hydroxywarfarin Glucuronate [periplasm] + H+ [periplasm] => R-8-Hydroxywarfarin Glucuronate [cytosol] + H+ [cytosol] | several | - | - | -
R_8OH_WARFtepp: beta-glucuronidase reaction product export R-8-Hydroxywarfarin, periplasmatic | R-8-Hydroxywarfarin [cytosol] => R-8-Hydroxywarfarin [periplasm] | several | - | - | -
R_8OH_WARFtex: R-8-Hydroxywarfarin diffusion extracellular to periplasm | R-8-Hydroxywarfarin [extracellular space] <=> R-8-Hydroxywarfarin [periplasm] | several | - | - | -
SALCNtex: Salicin diffusion extracellular to periplasm | Salicin [extracellular space] <=> Salicin [periplasm] | several | - | - | -
SALCptspp: salicin transport via PEP:Pyr PTS, periplasmatic | Phosphoenolpyruvate [cytosol] + Salicin [periplasm] => Pyruvate [cytosol] + Salicin 6-phosphate [cytosol] | several | - | - | -
SBT_Dtex: D-glucitol diffusion extracellular to periplasm | D-glucitol [extracellular space] <=> D-glucitol [periplasm] | several | - | - | -
SBTptspp: D sorbitol transport via PEPPyr PTS, periplasmatic | Phosphoenolpyruvate [cytosol] + D-glucitol [periplasm] => Pyruvate [cytosol] + D-Sorbitol 6-phosphate [cytosol] | several | - | - | -
SB_611855tepp: beta-glucuronidase reaction product export Sb-611855 (Intermediate Of M3), periplasmatic | Sb-611855 (Intermediate Of M3) [cytosol] => Sb-611855 (Intermediate Of M3) [periplasm] | several | - | - | -
SB_611855tex: Sb-611855 (Intermediate Of M3) diffusion extracellular to periplasm | Sb-611855 (Intermediate Of M3) [extracellular space] <=> Sb-611855 (Intermediate Of M3) [periplasm] | several | - | - | -